Glycine, serine, alanine, and threonine metabolism in Salmonella enterica subsp enterica serovar Agona str SH08SF124
Subsystem of AGORA2 Salmonella enterica subsp enterica serovar Agona str SH08SF124, a genome-scale metabolic model of Salmonella enterica subsp enterica serovar Agona str SH08SF124, version 2.01. It holds 20 reactions and 35 genes.

1. aspartate kinase, irreversible
   L-aspartate + ATP → 4-Phospho-L-aspartate + ADP  (cytosol)
   Genes: 1262652.4.2647.peg or 1262652.4.3945.peg or 1262652.4.529.peg

2. aspartate-semialdehyde dehydrogenase, EC 1.2.1.11
   L-Aspartate 4-semialdehyde + NADP+ + phosphate ⇌ 4-Phospho-L-aspartate + H+ + NADPH  (cytosol)
   Genes: 1262652.4.3697_2.peg

3. Choline sulfate sulfohydrolase, EC 3.1.6.6
   Choline sulfate + H2O → Choline + H+ + sulfate  (cytosol)
   Genes: F514_RS26900

4. choline dehydrogenase, EC 1.1.1.-, 1.1.1.1
   Choline + NAD+ → betaine aldehyde + H+ + NADH  (cytosol)
   Genes: F514_RS35390 or WP_000864936.1 or WP_000152567.1 or F514_RS34480 or F514_RS29210

5. homoserine dehydrogenase (NADH), EC 1.1.1.3
   L-homoserine + NAD+ ⇌ L-Aspartate 4-semialdehyde + H+ + NADH  (cytosol)
   Genes: 1262652.4.2647_1.peg or 1262652.4.3945_1.peg

6. homoserine dehydrogenase (NADPH), EC 1.1.1.3
   L-homoserine + NADP+ ⇌ L-Aspartate 4-semialdehyde + H+ + NADPH  (cytosol)
   Genes: 1262652.4.2647.peg or 1262652.4.3945.peg

7. homoserine kinase, EC 2.7.1.39
   ATP + L-homoserine → ADP + H+ + O-phosphonato-L-homoserine(2-)  (cytosol)
   Genes: 1262652.4.3944_6.peg

8. Threonine Synthase, EC 4.2.3.1
   H2O + O-phosphonato-L-homoserine(2-) → phosphate + L-threonine  (cytosol)
   Genes: 1262652.4.3943.peg

9. Threonine aldolase
   L-threonine → Acetaldehyde + Glycine  (cytosol)
   Genes: 1262652.4.3580.peg

10. glycine-cleavage complex, EC 1.4.4.2
   Glycine + H+ + Lipoylprotein → S-Aminomethyldihydrolipoylprotein + CO2  (cytosol)
   Genes: F514_RS44860

11. glycine cleavage complex, EC 2.1.2.10
   S-Aminomethyldihydrolipoylprotein + 5,6,7,8-Tetrahydrofolate → Dihydrolipolprotein + 5,10-Methylenetetrahydrofolate + Ammonium  (cytosol)
   Genes: (F514_RS44850 and F514_RS44855) or (WP_001028589.1 or F514_RS29830)

12. glycine-cleavage complex, EC 1.8.1.4
   Dihydrolipolprotein + NAD+ → H+ + Lipoylprotein + NADH  (cytosol)
   Genes: (F514_RS44855 and F514_RS44860) or unknown genes and F514_RS44855) or WP_000972961.1

13. Glycine Hydroxymethyltransferase, Reversible, EC 2.1.2.1
   L-serine + 5,6,7,8-Tetrahydrofolate ⇌ Glycine + H2O + 5,10-Methylenetetrahydrofolate  (cytosol)
   Genes: 1262652.4.967.peg

14. glycine C-acetyltransferase, EC 2.3.1.29
   Acetyl-CoA + Glycine ⇌ L-2-amino-3-oxobutanoic acid + CoA  (cytosol)
   Genes: 1262652.4.1423_4.peg

15. L-threonine dehydrogenase, EC 1.1.1.103
   NAD+ + L-threonine → L-2-amino-3-oxobutanoic acid + H+ + NADH  (cytosol)
   Genes: 1262652.4.1422.peg

16. L-Threonine Deaminase, EC 4.3.1.19
   L-threonine → 2-Oxobutanoate + Ammonium  (cytosol)
   Genes: 1262652.4.4721_2.peg or 1262652.4.660_3.peg

17. O-carbamoyl-L-serine ammonia-lyase (decarboxylating; pyruvate-forming)
   H2O + H+ + O-Carbamoyl-L-serine ⇌ CO2 + 2 Ammonium + Pyruvate  (cytosol)
   Genes: WP_001518989.1 or WP_000626384.1 or WP_001747900.1

18. Phosphoserine Transaminase, EC 2.6.1.52
   3-phosphonatooxypyruvate(3-) + L-glutamate → 2-Oxoglutarate + O-Phospho-L-serine  (cytosol)
   Genes: 1262652.4.3532_2.peg

19. Phosphoserine Phosphatase (L-Serine), EC 3.1.3.3
   H2O + O-Phospho-L-serine → phosphate + L-serine  (cytosol)
   Genes: 1262652.4.3376_4.peg or 1262652.4.3968_4.peg or 1262652.4.3969_4.peg

20. d_Serine deaminase, EC 4.3.1.18
   D-serine → Ammonium + Pyruvate  (cytosol)
   Genes: F514_RS32280 or WP_000427987.1